Pathway: Tyrosine metabolism - Mesorhizobium sp. 131-2-1
KEGG pathway mesx00350
Organism: Mesorhizobium sp. 131-2-1
Projected from a reference pathway through KEGG orthologs, so not all of it need apply to this organism.
Only part of this genome's gene assignments is listed here.
Class: Metabolism > Amino acid metabolism

## Reactions
* 4-Maleylacetoacetate <=> 4-Fumarylacetoacetate (R03181, EC 5.2.1.2). Catalysed by maleylacetoacetate isomerase: MesoLj131a_29570.
